One subsystem of BPE_RA9 (Devlin-Moyer/macaw), a genome-scale metabolic model of an organism or community that the file does not name: 3 reactions and 3 genes.

1. prephenate dehydratase, EC 4.2.1.51
   prephenate + H+ ⇌ CO2 + 2-oxo-3-phenylpropanoate + H2O  (system)
   Genes: BP0946

2. L-phenylalanine:2-oxoglutarate aminotransferase;glutamate:phenylpyruvate aminotransferase;phenylalanine transaminase;glutamate:phenylalanine aminotransferase;tyrosine/phenylalanine aminotransferase, EC 2.6.1.57
   L-glutamate + 2-oxo-3-phenylpropanoate ⇌ 2-oxoglutarate + L-phenylalanine  (system)
   Genes: BP2858

3. 4-hydroxyphenylpyruvate dioxygenase, EC 1.13.11.27
   oxygen + 4-hydroxyphenylpyruvate → CO2 + homogentisate  (system)
   Genes: BP3040

Genes: BP0946, BP2858, BP3040

Subsystem: L-phenylalanine biosynthesis III (cytosolic, plants)